# beta-Alanine metabolism - Streptomyces sp. CMC78
KEGG pathway stcm00410
Organism: Streptomyces sp. CMC78 (Prokaryotes > Bacteria > Actinomycetota > Streptomyces)
Genes are placed on KEGG's reference pathway by orthology. The organism may not use every step.
Only part of this genome's gene assignments is listed here.
Class: Metabolism > Metabolism of other amino acids

[Reactions]
- Propanoyl-CoA <=> Propenoyl-CoA. Propanoyl-CoA + Oxygen <=> Propenoyl-CoA + Hydrogen peroxide (R12356, EC 1.3.3.6). Catalysed by acyl-CoA oxidase: SCMC78_68180.
- Propenoyl-CoA <=> 3-Hydroxypropionyl-CoA. 3-Hydroxypropionyl-CoA <=> Propenoyl-CoA + H2O (R03045, EC 4.2.1.17). Catalysed by enoyl-CoA hydratase: SCMC78_18830.
- 3-Oxopropanoate => Acetyl-CoA. 3-Oxopropanoate + CoA + NAD+ <=> Acetyl-CoA + CO2 + NADH + H+ (R00705, EC 1.2.1.18, 1.2.1.27). Catalysed by malonate-semialdehyde dehydrogenase (acetylating) / methylmalonate-semialdehyde dehydrogenase: SCMC78_09390.
- 3-Oxopropanoate => Acetyl-CoA. 3-Oxopropanoate + CoA + NADP+ <=> Acetyl-CoA + CO2 + NADPH + H+ (R00706, EC 1.2.1.18). Catalysed by malonate-semialdehyde dehydrogenase (acetylating) / methylmalonate-semialdehyde dehydrogenase: SCMC78_09390.
- beta-Alanine <=> 3-Oxopropanoate. beta-Alanine + 2-Oxoglutarate <=> 3-Oxopropanoate + L-Glutamate (R00908, EC 2.6.1.19). Catalysed by 4-aminobutyrate aminotransferase / (S)-3-amino-2-methylpropionate transaminase / 5-aminovalerate transaminase: gabT (SCMC78_16220).
- beta-Alanine => Pantothenate. ATP + (R)-Pantoate + beta-Alanine <=> AMP + Diphosphate + Pantothenate (R02473, EC 6.3.2.1). Catalysed by pantoate--beta-alanine ligase: panC (SCMC78_41320).
- 5,6-Dihydrouracil <=> 3-Ureidopropionate. 5,6-Dihydrouracil + H2O <=> 3-Ureidopropionate (R02269, EC 3.5.2.2). Catalysed by dihydropyrimidinase: hydA (SCMC78_09610).
- 3-Aminopropanal => beta-Alanine. 3-Aminopropanal + NAD+ + H2O <=> beta-Alanine + NADH + H+ (R00904, EC 1.2.1.3). Catalysed by aldehyde dehydrogenase (NAD+): SCMC78_24620, SCMC78_53970.
- 4-Aminobutyraldehyde => 4-Aminobutanoate. 4-Aminobutyraldehyde + NAD+ + H2O <=> 4-Aminobutanoate + NADH + H+ (R02549, EC 1.2.1.3). Catalysed by aldehyde dehydrogenase (NAD+): SCMC78_24620, SCMC78_53970.
